P3_E8 (Mvgnu/glyclact): Cofactor and Prosthetic Group Biosynthesis
Organism: an organism or community that the file does not name
150 reactions and 174 genes.
The model file names no subsystems; reactions are grouped by the subsystem or pathway that their identifiers have in BiGG, VMH, KEGG or MetaCyc, so a group may be only a fragment of its pathway.

1. P-aminobenzoyl-glutamate hydrolase
   4-aminobenzoyl-glutamate + H2O <=> 4-Aminobenzoate + L-Glutamate  (cytosol)
   Genes: PINHENFL_01658 and PINHENFL_01659

2. Dihydropteroate synthase, EC 2.5.1.15
   4-Aminobenzoate + 6-hydroxymethyl-dihydropterin pyrophosphate => Dihydropteroate + Diphosphate  (cytosol)
   Genes: PINHENFL_01527

3. Dihydrofolate synthase, EC 6.3.2.12, 6.3.2.17
   ATP + Dihydropteroate + L-Glutamate => ADP + 7,8-Dihydrofolate + H+ + Phosphate  (cytosol)
   Genes: PINHENFL_02014

4. Dihydrofolate reductase, EC 1.5.1.3
   7,8-Dihydrofolate + H+ + Nicotinamide adenine dinucleotide phosphate - reduced <=> Nicotinamide adenine dinucleotide phosphate + 5,6,7,8-Tetrahydrofolate  (cytosol)
   Genes: PINHENFL_00069 or PINHENFL_02391

5. Gamma-glutamylcysteine synthetase, EC 6.3.2.2
   ATP + L-Cysteine + L-Glutamate => ADP + Gamma-L-Glutamyl-L-cysteine + H+ + Phosphate  (cytosol)
   Genes: PINHENFL_04547

6. Glutathione synthetase, EC 6.3.2.3
   ATP + Gamma-L-Glutamyl-L-cysteine + Glycine => ADP + Reduced glutathione + H+ + Phosphate  (cytosol)
   Genes: PINHENFL_02846

7. Formaldehyde glutathione ligase (spontaneous), EC 4.4.1.22
   Formaldehyde + Reduced glutathione <=> Hydroxymethylglutathione  (cytosol)
   Genes: none (spontaneous)

8. Formaldehyde dehydrogenase, EC 1.1.1.284
   Hydroxymethylglutathione + Nicotinamide adenine dinucleotide <=> S-Formylglutathione + H+ + Nicotinamide adenine dinucleotide - reduced  (cytosol)
   Genes: PINHENFL_01891

9. S-Formylglutathione hydralase, EC 3.1.2.12
   S-Formylglutathione + H2O => Formate + Reduced glutathione + H+  (cytosol)
   Genes: PINHENFL_01892

10. Glutathione oxidoreductase, EC 1.8.1.7
   Oxidized glutathione + H+ + Nicotinamide adenine dinucleotide phosphate - reduced <=> 2 Reduced glutathione + Nicotinamide adenine dinucleotide phosphate  (cytosol)
   Genes: PINHENFL_03910

11. Glutamyl-tRNA synthetase, EC 6.1.1.17, 6.1.1.24
   ATP + L-Glutamate + TRNA (Glu) => AMP + L-Glutamyl-tRNA(Glu) + Diphosphate  (cytosol)
   Genes: PINHENFL_02482 or PINHENFL_05033

12. Glutamyl-tRNA reductase, EC 1.2.1.70
   L-Glutamyl-tRNA(Glu) + H+ + Nicotinamide adenine dinucleotide phosphate - reduced => L-Glutamate 1-semialdehyde + Nicotinamide adenine dinucleotide phosphate + TRNA (Glu)  (cytosol)
   Genes: PINHENFL_03052

13. Glutamate-1-semialdehyde aminotransferase, EC 5.4.3.8
   L-Glutamate 1-semialdehyde <=> 5-Amino-4-oxopentanoate  (cytosol)
   Genes: PINHENFL_02492

14. Porphobilinogen synthase, EC 4.2.1.24
   2 5-Amino-4-oxopentanoate => 2 H2O + H+ + Porphobilinogen  (cytosol)
   Genes: PINHENFL_03892

15. Hydroxymethylbilane synthase, EC 2.5.1.61, 4.3.1.8
   H2O + 4 Porphobilinogen => Hydroxymethylbilane + 4 Ammonium  (cytosol)
   Genes: PINHENFL_02122

16. Uroporphyrinogen-III synthase, EC 4.2.1.75
   Hydroxymethylbilane => H2O + Uroporphyrinogen III  (cytosol)
   Genes: PINHENFL_02123

17. Uroporphyrinogen methyltransferase, EC 2.1.1.107
   2 S-Adenosyl-L-methionine + Uroporphyrinogen III => 2 S-Adenosyl-L-homocysteine + Dihydrosirohydrochlorin + H+  (cytosol)
   Genes: PINHENFL_02124 or PINHENFL_03029 or PINHENFL_03838 or PINHENFL_04518

18. Sirohydrochlorin dehydrogenase (NAD), EC 1.3.1.76
   Dihydrosirohydrochlorin + Nicotinamide adenine dinucleotide => H+ + Nicotinamide adenine dinucleotide - reduced + Sirohydrochlorin  (cytosol)
   Genes: PINHENFL_03838 or PINHENFL_04518

19. Sirohydrochlorin ferrochelatase, EC 4.99.1.4
   Fe2+ + Sirohydrochlorin => 3 H+ + Siroheme  (cytosol)
   Genes: PINHENFL_03029 or PINHENFL_03838 or PINHENFL_04518

20. Uroporphyrinogen decarboxylase (uroporphyrinogen III), EC 4.1.1.37
   4 H+ + Uroporphyrinogen III => 4 CO2 + Coproporphyrinogen III  (cytosol)
   Genes: PINHENFL_04948

21. Coproporphyrinogen oxidase (O2 required), EC 1.3.3.3
   Coproporphyrinogen III + 2 H+ + O2 => 2 CO2 + 2 H2O + Protoporphyrinogen IX  (cytosol)
   Genes: PINHENFL_04828

22. Protoporphyrinogen oxidase (aerobic), EC 1.3.3.4
   1.5 O2 + Protoporphyrinogen IX => 3 H2O + Protoporphyrin  (cytosol)
   Genes: PINHENFL_02079 or PINHENFL_02125 or PINHENFL_03050

23. Ferrochelatase, EC 4.99.1.1
   Fe2+ + Protoporphyrin => 2 H+ + Protoheme  (cytosol)
   Genes: PINHENFL_03081 or PINHENFL_03919

24. Heme O synthase, EC 2.5.1.-
   Farnesyl diphosphate + H2O + Protoheme => Heme O C49H56FeN4O5 + Diphosphate  (cytosol)
   Genes: PINHENFL_02685

25. Protoporphyrinogen oxidase (anaerobic), EC 1.3.3.4
   3 Fumarate + Protoporphyrinogen IX => Protoporphyrin + 3 Succinate  (cytosol)
   Genes: PINHENFL_02079

26. Oxygen Independent coproporphyrinogen-III oxidase, EC 1.3.98.3, 1.3.99.22
   2 S-Adenosyl-L-methionine + Coproporphyrinogen III => 2 CO2 + 2 5'-Deoxyadenosine + 2 L-Methionine + Protoporphyrinogen IX  (cytosol)
   Genes: PINHENFL_02839 or PINHENFL_03547

27. 5'-deoxyadenosine nuclosidase
   5'-Deoxyadenosine + H2O => 5'-deoxyribose + Adenine  (cytosol)
   Genes: PINHENFL_02496

28. GSEALD
   L-Glutamate 1-semialdehyde + H2O + Nicotinamide adenine dinucleotide phosphate => L-Glutamate + 2 H+ + Nicotinamide adenine dinucleotide phosphate - reduced  (cytosol)

29. O-Phospho-4-hydroxy-L-threonine:2-oxoglutarate aminotransferase, EC 2.6.1.52
   L-Glutamate + 2-Oxo-3-hydroxy-4-phosphobutanoate <=> 2-Oxoglutarate + O-Phospho-4-hydroxy-L-threonine  (cytosol)
   Genes: PINHENFL_00852

30. 4-Hydroxy-L-threonine synthase, EC 4.2.3.1
   H2O + O-Phospho-4-hydroxy-L-threonine => 4-Hydroxy-L-threonine + Phosphate  (cytosol)
   Genes: PINHENFL_02370

31. 4-Hydroxy-L-threonine kinase, EC 2.7.1
   4-Hydroxy-L-threonine + ATP => ADP + H+ + O-Phospho-4-hydroxy-L-threonine  (cytosol)
   Genes: PINHENFL_02369

32. Pyridoxine 5'-phosphate synthase
   1-deoxy-D-xylulose 5-phosphate + Nicotinamide adenine dinucleotide + O-Phospho-4-hydroxy-L-threonine => CO2 + 2 H2O + H+ + Nicotinamide adenine dinucleotide - reduced + Pyridoxine 5'-phosphate + Phosphate  (cytosol)
   Genes: (PINHENFL_02395 and PINHENFL_03263) or (PINHENFL_02466 and PINHENFL_03263)

33. Pyridoxine 5'-phosphate oxidase, EC 1.4.3.5
   O2 + Pyridoxine 5'-phosphate => Hydrogen peroxide + Pyridoxal 5'-phosphate  (cytosol)
   Genes: PINHENFL_04920

34. D-alanine transaminase
   D-Alanine + Pyridoxal 5'-phosphate => Pyridoxamine 5'-phosphate + Pyruvate  (cytosol)
   Genes: PINHENFL_00830 or PINHENFL_03278 or (PINHENFL_00830 and PINHENFL_03278)

35. Pyridoxamine 5'-phosphate oxidase, EC 1.4.3.5
   H2O + O2 + Pyridoxamine 5'-phosphate => Hydrogen peroxide + Ammonium + Pyridoxal 5'-phosphate  (cytosol)
   Genes: PINHENFL_04920

36. Alanine transaminase
   L-Alanine + Pyridoxal 5'-phosphate => Pyridoxamine 5'-phosphate + Pyruvate  (cytosol)
   Genes: PINHENFL_00830 or PINHENFL_03278 or (PINHENFL_00830 and PINHENFL_03278)

37. 1-deoxy-D-xylulose 5-phosphate synthase, EC 2.2.1.7
   Glyceraldehyde 3-phosphate + H+ + Pyruvate => CO2 + 1-deoxy-D-xylulose 5-phosphate  (cytosol)
   Genes: PINHENFL_02674

38. 1-deoxy-D-xylulose reductoisomerase, EC 1.1.1.267
   1-deoxy-D-xylulose 5-phosphate + H+ + Nicotinamide adenine dinucleotide phosphate - reduced => 2-C-methyl-D-erythritol 4-phosphate + Nicotinamide adenine dinucleotide phosphate  (cytosol)
   Genes: PINHENFL_02511

39. 2-C-methyl-D-erythritol 4-phosphate cytidylyltransferase, EC 2.7.7.60
   2-C-methyl-D-erythritol 4-phosphate + CTP + H+ => 4-(cytidine 5'-diphospho)-2-C-methyl-D-erythritol + Diphosphate  (cytosol)
   Genes: PINHENFL_04524

40. 4-(cytidine 5'-diphospho)-2-C-methyl-D-erythritol kinase, EC 2.7.1.148
   4-(cytidine 5'-diphospho)-2-C-methyl-D-erythritol + ATP => 2-phospho-4-(cytidine 5'-diphospho)-2-C-methyl-D-erythritol + ADP + H+  (cytosol)
   Genes: PINHENFL_03055

41. 2-C-methyl-D-erythritol 2,4-cyclodiphosphate synthase, EC 4.6.1.12
   2-phospho-4-(cytidine 5'-diphospho)-2-C-methyl-D-erythritol => 2-C-methyl-D-erythritol 2,4-cyclodiphosphate + CMP  (cytosol)
   Genes: PINHENFL_04525

42. 2C-methyl-D-erythritol 2,4 cyclodiphosphate dehydratase
   2-C-methyl-D-erythritol 2,4-cyclodiphosphate + Nicotinamide adenine dinucleotide - reduced => 1-hydroxy-2-methyl-2-(E)-butenyl 4-diphosphate + H2O + Nicotinamide adenine dinucleotide  (cytosol)
   Genes: PINHENFL_03296

43. 1-hydroxy-2-methyl-2-(E)-butenyl 4-diphosphate reductase (dmpp), EC 1.17.1.2
   1-hydroxy-2-methyl-2-(E)-butenyl 4-diphosphate + H+ + Nicotinamide adenine dinucleotide - reduced => Dimethylallyl diphosphate + H2O + Nicotinamide adenine dinucleotide  (cytosol)
   Genes: PINHENFL_00855 or PINHENFL_02385

44. Dimethylallyltranstransferase, EC 2.5.1.1
   Dimethylallyl diphosphate + Isopentenyl diphosphate => Geranyl diphosphate + Diphosphate  (cytosol)
   Genes: PINHENFL_02675 or PINHENFL_02909

45. Geranyltranstransferase, EC 2.5.1.10
   Geranyl diphosphate + Isopentenyl diphosphate => Farnesyl diphosphate + Diphosphate  (cytosol)
   Genes: PINHENFL_02675 or PINHENFL_02909

46. Octaprenyl pyrophosphate synthase, EC 2.5.1.90
   Farnesyl diphosphate + 5 Isopentenyl diphosphate => All-trans-Octaprenyl diphosphate + 5 Diphosphate  (cytosol)
   Genes: PINHENFL_01552

47. Hydroxybenzoate octaprenyltransferase, EC 2.5.1.39
   4-Hydroxybenzoate + All-trans-Octaprenyl diphosphate => 3-Octaprenyl-4-hydroxybenzoate + Diphosphate  (cytosol)
   Genes: PINHENFL_01717

48. Octaprenyl-hydroxybenzoate decarboxylase, EC 4.1.1.98
   3-Octaprenyl-4-hydroxybenzoate + H+ => 2-Octaprenylphenol + CO2  (cytosol)
   Genes: PINHENFL_02010 or PINHENFL_02086 or (PINHENFL_02010 and PINHENFL_02086)

49. 2-Octaprenylphenol hydroxylase
   2-Octaprenylphenol + 0.5 O2 => 2-Octaprenyl-6-hydroxyphenol  (cytosol)
   Genes: PINHENFL_02093

50. 2-Octaprenylphenol hydroxylase (NADPH)
   2-Octaprenylphenol + H+ + Nicotinamide adenine dinucleotide phosphate - reduced + O2 => 2-Octaprenyl-6-hydroxyphenol + H2O + Nicotinamide adenine dinucleotide phosphate  (cytosol)
   Genes: PINHENFL_04244

51. Undecaprenyl diphosphate synthase, EC 2.5.1.31
   Farnesyl diphosphate + 8 Isopentenyl diphosphate + H+ => 8 Diphosphate + Undecaprenyl diphosphate  (cytosol)
   Genes: PINHENFL_02512

52. Isopentenyl-diphosphate D-isomerase, EC 5.3.3.2
   Isopentenyl diphosphate <=> Dimethylallyl diphosphate  (cytosol)
   Genes: PINHENFL_00732 or PINHENFL_01999

53. 1-hydroxy-2-methyl-2-(E)-butenyl 4-diphosphate reductase (ipdp), EC 1.17.1.2
   1-hydroxy-2-methyl-2-(E)-butenyl 4-diphosphate + H+ + Nicotinamide adenine dinucleotide - reduced => H2O + Isopentenyl diphosphate + Nicotinamide adenine dinucleotide  (cytosol)
   Genes: PINHENFL_00855 or PINHENFL_02385

54. Thiazole phosphate synthesis
   ATP + L-Cysteine + 1-deoxy-D-xylulose 5-phosphate + L-Tyrosine => 4-Hydroxy-benzyl alcohol + 4-Methyl-5-(2-phosphoethyl)-thiazole + L-Alanine + AMP + CO2 + H2O + H+ + Diphosphate  (cytosol)
   Genes: PINHENFL_00628 or PINHENFL_00629 or PINHENFL_02671 or PINHENFL_04482 or (PINHENFL_00627 and PINHENFL_02677 and PINHENFL_03286) or (PINHENFL_00627 and PINHENFL_00628 and PINHENFL_02677 and PINHENFL_02678) or (PINHENFL_00627 and PINHENFL_00628 and PINHENFL_02677 and PINHENFL_03286)

55. Thiamine-phosphate diphosphorylase, EC 2.5.1.3
   2-Methyl-4-amino-5-hydroxymethylpyrimidine diphosphate + 4-Methyl-5-(2-phosphoethyl)-thiazole + H+ => Diphosphate + Thiamin monophosphate  (cytosol)
   Genes: PINHENFL_04943

56. Thiamine-phosphate kinase, EC 2.7.4.16
   ATP + Thiamin monophosphate => ADP + Thiamine diphosphate  (cytosol)
   Genes: PINHENFL_02671 or PINHENFL_02677

57. Thiamin pyrophosphatase, EC 3.6.1.-, 3.6.1.15
   H2O + Thiamine diphosphate => H+ + Phosphate + Thiamin monophosphate  (cytosol)
   Genes: PINHENFL_01047

58. 8-amino-7-oxononanoate synthase, EC 2.3.1.47
   L-Alanine + H+ + Pimeloyl-CoA <=> 8-Amino-7-oxononanoate + CO2 + Coenzyme A  (cytosol)
   Genes: PINHENFL_00693

59. Adenosylmethionine-8-amino-7-oxononanoate transaminase, EC 2.6.1.62
   8-Amino-7-oxononanoate + S-Adenosyl-L-methionine <=> S-Adenosyl-4-methylthio-2-oxobutanoate + 7,8-Diaminononanoate  (cytosol)
   Genes: PINHENFL_00579 or PINHENFL_00691

60. Dethiobiotin synthase, EC 6.3.3.3
   ATP + CO2 + 7,8-Diaminononanoate => ADP + Dethiobiotin + 3 H+ + Phosphate  (cytosol)
   Genes: PINHENFL_00695 or PINHENFL_01360

61. Biotin synthase, EC 2.8.1.6
   S-Adenosyl-L-methionine + Dethiobiotin + Sulfur => Biotin + 5'-Deoxyadenosine + H+ + L-Methionine  (cytosol)
   Genes: PINHENFL_00692

62. Pyridoxal 5-phosphate phosphatase, EC 3.1.3.74
   H2O + Pyridoxal 5'-phosphate => Phosphate + Pyridoxal  (cytosol)
   Genes: PINHENFL_00688 or PINHENFL_02105 or PINHENFL_02704 or PINHENFL_04766

63. Pyridoxal kinase, EC 2.7.1.35
   ATP + Pyridoxal => ADP + H+ + Pyridoxal 5'-phosphate  (cytosol)
   Genes: PINHENFL_04922

64. Pyridoxine 5-phosphate phosphatase, EC 3.1.3.74
   H2O + Pyridoxine 5'-phosphate => Phosphate + Pyridoxine  (cytosol)
   Genes: PINHENFL_00688

65. Pyridoxine kinase, EC 2.7.1.35
   ATP + Pyridoxine => ADP + H+ + Pyridoxine 5'-phosphate  (cytosol)
   Genes: PINHENFL_04922

66. 4-amino-4-deoxychorismate synthase, EC 2.6.1.85
   Chorismate + L-Glutamine => 4-amino-4-deoxychorismate + L-Glutamate  (cytosol)
   Genes: PINHENFL_03829 and PINHENFL_04059

67. 4-aminobenzoate synthase, EC 4.1.3.38
   4-amino-4-deoxychorismate => 4-Aminobenzoate + H+ + Pyruvate  (cytosol)
   Genes: PINHENFL_01018 or PINHENFL_01718

68. Adenosyl cobinamide kinase, EC 2.7.1.156
   Adenosyl cobinamide + ATP => Adenosyl cobinamide phosphate + ADP + H+  (cytosol)
   Genes: PINHENFL_01029

69. S-adenosylmethione:2-demthylmenaquinole methyltransferase (menaquinone 8), EC 2.1.1.163
   2-Demethylmenaquinol 8 + S-Adenosyl-L-methionine => S-Adenosyl-L-homocysteine + H+ + Menaquinol 8  (cytosol)
   Genes: PINHENFL_02095 or PINHENFL_03251

70. S-adenosylmethione:2-demethylmenaquinone methyltransferase
   2-Demethylmenaquinone 8 + S-Adenosyl-L-methionine => S-Adenosyl-L-homocysteine + H+ + Menaquinone 8  (cytosol)
   Genes: PINHENFL_02095

71. L-aspartate oxidase
   L-Aspartate + Menaquinone 8 => H+ + Iminoaspartate + Menaquinol 8  (cytosol)
   Genes: PINHENFL_03252

72. Quinolinate synthase, EC 2.5.1.72
   Dihydroxyacetone phosphate + Iminoaspartate => 2 H2O + Phosphate + Quinolinate  (cytosol)
   Genes: PINHENFL_00671

73. Nicotinate-nucleotide diphosphorylase (carboxylating), EC 2.4.2.19
   2 H+ + 5-Phospho-alpha-D-ribose 1-diphosphate + Quinolinate => CO2 + Nicotinate D-ribonucleotide + Diphosphate  (cytosol)
   Genes: PINHENFL_02444

74. 4-amino-2-methyl-5-phosphomethylpyrimidine synthetase
   5-amino-1-(5-phospho-D-ribosyl)imidazole + H2O + Nicotinamide adenine dinucleotide => 4-Amino-2-methyl-5-phosphomethylpyrimidine + 2 Formate + 3 H+ + Nicotinamide adenine dinucleotide - reduced  (cytosol)
   Genes: PINHENFL_04944

75. Phosphomethylpyrimidine kinase, EC 2.7.4.7
   4-Amino-2-methyl-5-phosphomethylpyrimidine + ATP => 2-Methyl-4-amino-5-hydroxymethylpyrimidine diphosphate + ADP  (cytosol)
   Genes: PINHENFL_01867

76. 2-Methyl-4-amino-5-hydroxymethylpyrimidine diphosphatase
   2-Methyl-4-amino-5-hydroxymethylpyrimidine diphosphate + H2O => 4-Amino-2-methyl-5-phosphomethylpyrimidine + H+ + Phosphate  (cytosol)
   Genes: PINHENFL_01047 or PINHENFL_02704

77. Aspartate 1-decarboxylase, EC 4.1.1.11, 4.1.1.15
   L-Aspartate + H+ => Beta-Alanine + CO2  (cytosol)
   Genes: PINHENFL_02477

78. Pantothenate synthase, EC 6.3.2.1
   Beta-Alanine + ATP + (R)-Pantoate => AMP + H+ + (R)-Pantothenate + Diphosphate  (cytosol)
   Genes: PINHENFL_02478

79. Pantothenate kinase, EC 2.7.1.33
   ATP + (R)-Pantothenate => D-4'-Phosphopantothenate + ADP + H+  (cytosol)
   Genes: PINHENFL_05027

80. Phosphopantothenate-cysteine ligase, EC 6.3.2.5
   D-4'-Phosphopantothenate + CTP + L-Cysteine => N-((R)-4-Phosphopantothenoyl)-L-cysteine + CMP + H+ + Diphosphate  (cytosol)
   Genes: PINHENFL_03510

81. Phosphopantothenoylcysteine decarboxylase, EC 4.1.1.36
   N-((R)-4-Phosphopantothenoyl)-L-cysteine + H+ => CO2 + Pantetheine 4'-phosphate  (cytosol)
   Genes: PINHENFL_03510

82. Pantetheine-phosphate adenylyltransferase, EC 2.7.7.3
   ATP + H+ + Pantetheine 4'-phosphate => Dephospho-CoA + Diphosphate  (cytosol)
   Genes: PINHENFL_03505

83. Dephospho-CoA kinase, EC 2.7.1.24
   ATP + Dephospho-CoA => ADP + Coenzyme A + H+  (cytosol)
   Genes: PINHENFL_02439

84. L-aspartate oxidase
   L-Aspartate + Ubiquinone-8 => H+ + Iminoaspartate + Ubiquinol-8  (cytosol)
   Genes: PINHENFL_03252

85. L-aspartate oxidase, EC 1.5.99
   L-Aspartate + Fumarate => H+ + Iminoaspartate + Succinate  (cytosol)
   Genes: PINHENFL_03252

86. L-aspartate oxidase, EC 1.4.3.16
   L-Aspartate + O2 => Hydrogen peroxide + H+ + Iminoaspartate  (cytosol)
   Genes: PINHENFL_03252

87. 6-carboxyhexanoate-CoA ligase, EC 6.2.1.14
   ATP + Coenzyme A + Pimelate => AMP + Pimeloyl-CoA + Diphosphate  (cytosol)

88. Chorismate pyruvate lyase, EC 4.1.3.40
   Chorismate => 4-Hydroxybenzoate + Pyruvate  (cytosol)
   Genes: PINHENFL_01018 or PINHENFL_01718

89. Cob I yrinate a c diamide adenosyltransferase 1
   ATP + Cob-I-yrinate-a-c-diamide + H+ <=> Adenosyl-cobyrinate-a-c-diamide + Inorganic triphosphate  (cytosol)
   Genes: PINHENFL_00293 or PINHENFL_03589

90. Cob I yrinate a c diamide adenosyltransferase 2
   ATP + Cob-I-yrinate-a-c-diamide + H2O => Adenosyl-cobyrinate-a-c-diamide + Phosphate + Diphosphate  (cytosol)

91. 3,4-Dihydroxy-2-butanone-4-phosphate synthase, EC 4.1.99.12
   D-Ribulose 5-phosphate => 3,4-dihydroxy-2-butanone 4-phosphate + Formate  (cytosol)
   Genes: PINHENFL_04178

92. Riboflavin synthase, EC 2.5.1.78, 2.5.1.9
   4-(1-D-Ribitylamino)-5-aminouracil + 3,4-dihydroxy-2-butanone 4-phosphate => 6,7-Dimethyl-8-(1-D-ribityl)lumazine + 2 H2O + Phosphate  (cytosol)
   Genes: PINHENFL_00632 or PINHENFL_02669 or PINHENFL_04896

93. Riboflavin synthase, EC 2.5.1.9
   2 6,7-Dimethyl-8-(1-D-ribityl)lumazine => 4-(1-D-Ribitylamino)-5-aminouracil + Riboflavin C17H20N4O6  (cytosol)
   Genes: PINHENFL_00632 or PINHENFL_02669 or PINHENFL_04896

94. Flavin reductase, EC 1.5.1.30, 1.5.1.41
   H+ + Nicotinamide adenine dinucleotide phosphate - reduced + Riboflavin C17H20N4O6 => Nicotinamide adenine dinucleotide phosphate + Reduced riboflavin  (cytosol)
   Genes: PINHENFL_02085 or (PINHENFL_04513 and PINHENFL_04514)

95. Flavin reductase (NAD), EC 1.5.1.36, 1.5.1.41
   H+ + Nicotinamide adenine dinucleotide - reduced + Riboflavin C17H20N4O6 => Nicotinamide adenine dinucleotide + Reduced riboflavin  (cytosol)
   Genes: PINHENFL_02085

96. Riboflavin kinase, EC 2.7.1.26
   ATP + Riboflavin C17H20N4O6 => ADP + FMN C17H19N4O9P + H+  (cytosol)
   Genes: PINHENFL_02381

97. FMN adenylyltransferase, EC 2.7.7.2
   ATP + FMN C17H19N4O9P + H+ => Flavin adenine dinucleotide oxidized + Diphosphate  (cytosol)
   Genes: PINHENFL_01972 or PINHENFL_02381

98. FMN reductase, EC 1.5.1.-, 1.5.1.36, 1.5.1.39, 1.5.1.41, 1.5.1.42
   FMN C17H19N4O9P + H+ + Nicotinamide adenine dinucleotide - reduced => Reduced FMN + Nicotinamide adenine dinucleotide  (cytosol)
   Genes: PINHENFL_00881 or PINHENFL_02085

99. FMN reductase, EC 1.5.1.-, 1.5.1.38, 1.5.1.39
   FMN C17H19N4O9P + H+ + Nicotinamide adenine dinucleotide phosphate - reduced => Reduced FMN + Nicotinamide adenine dinucleotide phosphate  (cytosol)
   Genes: PINHENFL_00881 or PINHENFL_02085 or (PINHENFL_04513 and PINHENFL_04514)

100. 2,3-dihydroxybenzoylserine hydrolase
   2,3-dihydroxybenzoylserine + H2O => 2,3-Dihydroxybenzoate + L-Serine  (cytosol)

101. 2,3-dihydro-2,3-dihydroxybenzoate dehydrogenase, EC 1.3.1.28
   2,3-Dihydro-2,3-dihydroxybenzoate + Nicotinamide adenine dinucleotide <=> 2,3-Dihydroxybenzoate + H+ + Nicotinamide adenine dinucleotide - reduced  (cytosol)
   Genes: PINHENFL_01547 or PINHENFL_03733

102. 2,3-dihydroxybenzoate adenylate synthase, EC 2.7.7.58
   2,3-Dihydroxybenzoate + ATP + H+ => (2,3-Dihydroxybenzoyl)adenylate + Diphosphate  (cytosol)
   Genes: PINHENFL_01545

103. Enterochelin synthase
   3 (2,3-Dihydroxybenzoyl)adenylate + 3 L-seryl-AMP => 6 AMP + Enterochelin + 10 H+  (cytosol)
   Genes: PINHENFL_01951

104. (L-seryl)adenylate synthase
   ATP + H+ + L-Serine <=> Diphosphate + L-seryl-AMP  (cytosol)
   Genes: PINHENFL_01538

105. 1,4-dihydroxy-2-napthoyl-CoA synthase
   H+ + O-Succinylbenzoyl-CoA => 1,4-dihydroxy-2-napthoyl-CoA + H2O  (cytosol)

106. 1,4-dihydroxy-2-napthoyl-CoA thioesterase
   1,4-dihydroxy-2-napthoyl-CoA + H2O => Coenzyme A + 1,4-Dihydroxy-2-naphthoate + H+  (cytosol)
   Genes: PINHENFL_00956 or PINHENFL_01548 or PINHENFL_04805

107. 1-Deoxy-D-xylulose kinase, EC 2.7.1
   ATP + 1-deoxy-D-xylulose => ADP + 1-deoxy-D-xylulose 5-phosphate + H+  (cytosol)
   Genes: PINHENFL_02233

108. Erythrose 4-phosphate dehydrogenase, EC 1.2.1.72
   D-Erythrose 4-phosphate + H2O + Nicotinamide adenine dinucleotide <=> 4-Phospho-D-erythronate + 2 H+ + Nicotinamide adenine dinucleotide - reduced  (cytosol)
   Genes: PINHENFL_02877 or PINHENFL_03073 or PINHENFL_04031

109. Erythronate 4-phosphate (4per) dehydrogenase, EC 1.1.1.290
   4-Phospho-D-erythronate + Nicotinamide adenine dinucleotide <=> H+ + Nicotinamide adenine dinucleotide - reduced + 2-Oxo-3-hydroxy-4-phosphobutanoate  (cytosol)
   Genes: PINHENFL_02019

110. FAD reductase, EC 1.5.1.36, 1.5.1.37, 1.5.1.45
   Flavin adenine dinucleotide oxidized + H+ + Nicotinamide adenine dinucleotide - reduced => Flavin adenine dinucleotide reduced + Nicotinamide adenine dinucleotide  (cytosol)
   Genes: PINHENFL_02085

111. FAD reductase, EC 1.5.1.30, 1.5.1.45
   Flavin adenine dinucleotide oxidized + H+ + Nicotinamide adenine dinucleotide phosphate - reduced => Flavin adenine dinucleotide reduced + Nicotinamide adenine dinucleotide phosphate  (cytosol)
   Genes: PINHENFL_04513 and PINHENFL_04514

112. Fe(III) reduction
   Flavin adenine dinucleotide reduced + 2 Iron (Fe3+) => Flavin adenine dinucleotide oxidized + 2 Fe2+ + 2 H+  (cytosol)
   Genes: PINHENFL_02085

113. GDP diphosphokinase, EC 2.7.6.5
   ATP + GDP => AMP + H+ + Guanosine 3',5'-bis(diphosphate)  (cytosol)
   Genes: PINHENFL_02182 or PINHENFL_03532 or PINHENFL_04506

114. Guanosine-3',5'-bis(diphosphate) 3'-diphosphatase, EC 3.1.7.2
   H2O + Guanosine 3',5'-bis(diphosphate) => GDP + Diphosphate  (cytosol)
   Genes: PINHENFL_02182 or PINHENFL_03532

115. Glutathione hydralase (periplasmic), EC 3.4.19.13
   Reduced glutathione + H2O => Cys Gly + L-Glutamate  (periplasm)
   Genes: PINHENFL_01733

116. GTP cyclohydrolase I, EC 3.5.4.16
   GTP + H2O => 2-Amino-4-hydroxy-6-(erythro-1,2,3-trihydroxypropyl)dihydropteridine triphosphate + Formate + H+  (cytosol)
   Genes: PINHENFL_01888

117. Dihydroneopterin triphosphate pyrophosphatase, EC 3.6.1.67
   2-Amino-4-hydroxy-6-(erythro-1,2,3-trihydroxypropyl)dihydropteridine triphosphate + H2O => Dihydroneopterin monophosphate + H+ + Diphosphate  (cytosol)
   Genes: PINHENFL_02109 or PINHENFL_02436 or PINHENFL_04112 or PINHENFL_04299 or PINHENFL_05012

118. Dihydroneopterin monophosphate dephosphorylase, EC 3.6.1.-
   Dihydroneopterin monophosphate + H2O => Dihydroneopterin + Phosphate  (cytosol)
   Genes: PINHENFL_02109 or PINHENFL_03074 or PINHENFL_03376 or PINHENFL_04299

119. Dihydroneopterin aldolase reversible, EC 4.1.2.25
   Dihydroneopterin <=> 6-hydroxymethyl dihydropterin + Glycolaldehyde  (cytosol)
   Genes: PINHENFL_04169

120. 6-hydroxymethyl-dihydropterin pyrophosphokinase, EC 2.7.6.3
   6-hydroxymethyl dihydropterin + ATP => 6-hydroxymethyl-dihydropterin pyrophosphate + AMP + H+  (cytosol)
   Genes: PINHENFL_02480

121. GTP cyclohydrolase II (25drapp), EC 3.5.4.25
   GTP + 3 H2O => 2,5-Diamino-6-(ribosylamino)-4-(3H)-pyrimidinone 5'-phosphate + Formate + 2 H+ + Diphosphate  (cytosol)
   Genes: PINHENFL_03582

122. Diaminohydroxyphosphoribosylaminopryrimidine deaminase (25drapp), EC 3.5.4.26
   2,5-Diamino-6-(ribosylamino)-4-(3H)-pyrimidinone 5'-phosphate + H2O + H+ => 5-Amino-6-(5'-phosphoribosylamino)uracil + Ammonium  (cytosol)
   Genes: PINHENFL_02668

123. 5-amino-6-(5-phosphoribosylamino)uracil reductase, EC 1.1.1.193
   5-Amino-6-(5'-phosphoribosylamino)uracil + H+ + Nicotinamide adenine dinucleotide phosphate - reduced => 5-Amino-6-(5'-phosphoribitylamino)uracil + Nicotinamide adenine dinucleotide phosphate  (cytosol)
   Genes: PINHENFL_02668

124. Pyrimidine phosphatase, EC 3.1.3.-, 3.1.3.104
   5-Amino-6-(5'-phosphoribitylamino)uracil + H2O => 4-(1-D-Ribitylamino)-5-aminouracil + Phosphate  (cytosol)
   Genes: PINHENFL_00632 or PINHENFL_01777 or PINHENFL_02035 or PINHENFL_02116 or PINHENFL_03022

125. GTP diphosphokinase, EC 2.7.6.5
   ATP + GTP => AMP + Guanosine 3'-diphosphate 5'-triphosphate + H+  (cytosol)
   Genes: PINHENFL_04506

126. Guanosine 3'-diphosphate 5'-triphosphate 3'-diphosphatase, EC 3.1.7.2
   Guanosine 3'-diphosphate 5'-triphosphate + H2O => GTP + Diphosphate  (cytosol)
   Genes: PINHENFL_02182 or PINHENFL_03532

127. Guanosine-5'-triphosphate,3'-diphosphate diphosphatase, EC 3.6.1.11, 3.6.1.40
   Guanosine 3'-diphosphate 5'-triphosphate + H2O => H+ + Phosphate + Guanosine 3',5'-bis(diphosphate)  (cytosol)
   Genes: PINHENFL_02146 or PINHENFL_04712

128. Hydroxyethylthiazole kinase, EC 2.7.1.50
   4-Methyl-5-(2-hydroxyethyl)-thiazole + ATP => 4-Methyl-5-(2-phosphoethyl)-thiazole + ADP + H+  (cytosol)
   Genes: PINHENFL_01868 or PINHENFL_02974

129. Hydroxymethylpyrimidine kinase (ATP), EC 2.7.1.49
   4-Amino-5-hydroxymethyl-2-methylpyrimidine + ATP => 4-Amino-2-methyl-5-phosphomethylpyrimidine + ADP + H+  (cytosol)
   Genes: PINHENFL_01867 or PINHENFL_04844 or PINHENFL_04922

130. Isochorismate synthase, EC 5.4.4.2
   Chorismate <=> Isochorismate  (cytosol)

131. Isochorismatase, EC 3.3.2.1
   H2O + Isochorismate => 2,3-Dihydro-2,3-dihydroxybenzoate + Pyruvate  (cytosol)
   Genes: PINHENFL_01546 or PINHENFL_01696

132. Lipoate-ATP adenylate transferase, EC 2.7.7.63, 6.3.1.20
   ATP + Lipoate + H+ => Lipoyl-AMP + Diphosphate  (cytosol)
   Genes: PINHENFL_01259

133. Lipoyl-adenylate protein ligase
   Lipoyl-AMP => AMP + Lipoate (protein bound)  (cytosol)
   Genes: PINHENFL_01259

134. L threonine kinase, EC 2.7.1.177
   ATP + L-Threonine => ADP + H+ + L-Threonine O-3-phosphate  (cytosol)
   Genes: PINHENFL_01299 or PINHENFL_03043

135. 3-methyl-2-oxobutanoate hydroxymethyltransferase, EC 2.1.2.11
   3-Methyl-2-oxobutanoate + H2O + 5,10-Methylenetetrahydrofolate => 2-Dehydropantoate + 5,6,7,8-Tetrahydrofolate  (cytosol)
   Genes: PINHENFL_02479

136. 2-dehydropantoate 2-reductase, EC 1.1.1.169
   2-Dehydropantoate + H+ + Nicotinamide adenine dinucleotide phosphate - reduced => Nicotinamide adenine dinucleotide phosphate + (R)-Pantoate  (cytosol)
   Genes: PINHENFL_00176 or PINHENFL_02679 or PINHENFL_04466 or PINHENFL_04641

137. NAD diphosphatase, EC 3.6.1.22, 3.6.1.9
   H2O + Nicotinamide adenine dinucleotide => AMP + 2 H+ + NMN  (cytosol)
   Genes: PINHENFL_01722 or PINHENFL_04846 or PINHENFL_04947

138. Nicotinamide-nucleotide adenylyltransferase, EC 2.7.7.1, 2.7.7.18
   ATP + H+ + NMN => Nicotinamide adenine dinucleotide + Diphosphate  (cytosol)
   Genes: PINHENFL_02343 or PINHENFL_04005

139. Nicotinamide-nucleotide amidase, EC 3.5.1.42
   H2O + NMN => Ammonium + Nicotinate D-ribonucleotide  (cytosol)
   Genes: PINHENFL_04536

140. NMN nucleosidase, EC 3.2.2.14
   H2O + NMN => H+ + Nicotinamide + Alpha-D-Ribose 5-phosphate  (cytosol)
   Genes: PINHENFL_04434

141. Nicotinamidase, EC 3.5.1.19
   H2O + Nicotinamide => Nicotinate + Ammonium  (cytosol)
   Genes: PINHENFL_03897 or PINHENFL_04028

142. Nicotinic acid mononucleotide pyrophosphorylase, EC 6.3.4.21
   ATP + H2O + Nicotinate + 5-Phospho-alpha-D-ribose 1-diphosphate => ADP + Nicotinate D-ribonucleotide + Phosphate + Diphosphate  (cytosol)
   Genes: PINHENFL_00875

143. NAD kinase, EC 2.7.1.23
   ATP + Nicotinamide adenine dinucleotide => ADP + H+ + Nicotinamide adenine dinucleotide phosphate  (cytosol)
   Genes: PINHENFL_03246

144. NAD nucleosidase, EC 3.2.2.5, 3.2.2.6, 3.5.1.-
   H2O + Nicotinamide adenine dinucleotide => ADPribose + H+ + Nicotinamide  (cytosol)

145. NAD synthase (nh3), EC 6.3.1.5, 6.3.5.1
   ATP + Deamino-NAD+ + Ammonium => AMP + H+ + Nicotinamide adenine dinucleotide + Diphosphate  (cytosol)
   Genes: PINHENFL_03077 or PINHENFL_03747

146. Nmn hydrolysis, EC 3.1.3.-, 3.1.3.5
   H2O + NMN => Phosphate + N Ribosylnicotinamide  (extracellular space)
   Genes: PINHENFL_04512

147. Pyridoxamine kinase, EC 2.7.1.35
   ATP + Pyridoxamine => ADP + H+ + Pyridoxamine 5'-phosphate  (cytosol)
   Genes: PINHENFL_04922

148. Ribosylnicotinamide kinase, EC 2.7.1.22
   ATP + N Ribosylnicotinamide => ADP + H+ + NMN  (cytosol)
   Genes: PINHENFL_02343

149. Thiamine kinase, EC 2.7.1.89
   ATP + Thiamin => ADP + H+ + Thiamin monophosphate  (cytosol)
   Genes: PINHENFL_01029

150. Tyrosine lyase, EC 4.1.99.19
   S-Adenosyl-L-methionine + Nicotinamide adenine dinucleotide phosphate - reduced + L-Tyrosine => P-Cresol + 5'-Deoxyadenosine + Dehydroglycine + H+ + L-Methionine + Nicotinamide adenine dinucleotide phosphate  (cytosol)
   Genes: PINHENFL_00628

Genes: PINHENFL_01047, PINHENFL_02704, PINHENFL_01658, PINHENFL_01659, PINHENFL_02369, PINHENFL_02370, PINHENFL_02496, PINHENFL_01018, PINHENFL_01718, PINHENFL_03829, PINHENFL_04059, PINHENFL_01029, PINHENFL_00830, PINHENFL_03278, PINHENFL_00579, PINHENFL_00691, PINHENFL_02095, PINHENFL_03251, PINHENFL_04944, PINHENFL_00693, PINHENFL_02668, PINHENFL_02477, PINHENFL_03252, PINHENFL_00692, PINHENFL_03055, PINHENFL_00293, PINHENFL_03589, PINHENFL_04828, PINHENFL_02839, PINHENFL_03547, PINHENFL_04178, PINHENFL_00695, PINHENFL_01360, PINHENFL_01547, PINHENFL_03733, PINHENFL_01545, PINHENFL_00069, PINHENFL_02391, PINHENFL_02014, PINHENFL_00956, PINHENFL_01548, PINHENFL_04805, PINHENFL_04169, PINHENFL_01527, PINHENFL_02675, PINHENFL_02909, PINHENFL_00855, PINHENFL_02385, PINHENFL_02109, PINHENFL_03074, PINHENFL_03376, PINHENFL_04299, PINHENFL_02436, PINHENFL_04112, PINHENFL_05012, PINHENFL_02439, PINHENFL_00176, PINHENFL_02679, PINHENFL_04466, PINHENFL_04641, PINHENFL_02511, PINHENFL_02674, PINHENFL_02233, PINHENFL_02877, PINHENFL_03073, PINHENFL_04031, PINHENFL_01951, PINHENFL_02085, PINHENFL_04513, PINHENFL_04514, PINHENFL_01891, PINHENFL_03081, PINHENFL_03919, PINHENFL_01972, PINHENFL_02381, PINHENFL_00881, PINHENFL_02492, PINHENFL_02182, PINHENFL_03532, PINHENFL_04506, PINHENFL_04547, PINHENFL_03052, PINHENFL_02482, PINHENFL_05033, PINHENFL_03910, PINHENFL_01733, PINHENFL_02846, PINHENFL_01888, PINHENFL_03582, PINHENFL_02146, PINHENFL_04712, PINHENFL_01717, PINHENFL_02685, PINHENFL_01868, PINHENFL_02974, PINHENFL_02122, PINHENFL_01867, PINHENFL_04844, PINHENFL_04922, PINHENFL_02480, PINHENFL_01546, PINHENFL_01696, PINHENFL_00732, PINHENFL_01999, PINHENFL_01259, PINHENFL_01299, PINHENFL_03043, PINHENFL_03296, PINHENFL_04525, PINHENFL_04524, PINHENFL_02479, PINHENFL_01722, PINHENFL_04846, PINHENFL_04947, PINHENFL_03246, PINHENFL_03077, PINHENFL_03747, PINHENFL_00875, PINHENFL_02343, PINHENFL_04005, PINHENFL_04536, PINHENFL_04434, PINHENFL_04512, PINHENFL_03897, PINHENFL_04028, PINHENFL_02444, PINHENFL_01552, PINHENFL_00852, PINHENFL_02010, PINHENFL_02086, PINHENFL_02093, PINHENFL_04244, PINHENFL_02478, PINHENFL_04920, PINHENFL_02395, PINHENFL_03263, PINHENFL_02466, PINHENFL_00688, PINHENFL_02019, PINHENFL_00632, PINHENFL_01777, PINHENFL_02035, PINHENFL_02116, PINHENFL_03022, PINHENFL_05027, PINHENFL_03892, PINHENFL_03510, PINHENFL_02079, PINHENFL_02125, PINHENFL_03050, PINHENFL_03505, PINHENFL_02105, PINHENFL_04766, PINHENFL_00671, PINHENFL_02669, PINHENFL_04896, PINHENFL_01538, PINHENFL_01892, PINHENFL_03838, PINHENFL_04518, PINHENFL_03029, PINHENFL_00628, PINHENFL_00629, PINHENFL_02671, PINHENFL_04482, PINHENFL_00627, PINHENFL_02677, PINHENFL_03286, PINHENFL_02678, PINHENFL_04943, PINHENFL_02512, PINHENFL_02124, PINHENFL_02123, PINHENFL_04948